A KEGG organism pathway
Organism: Helicobacter pylori HPAG1 (Prokaryotes > Bacteria > Campylobacterota > Helicobacter)
Projected from a reference pathway through KEGG orthologs, so not all of it need apply to this organism.

## Interactions and regulation (reference wiring, genes placed by orthology)
HPAG1_0083 [mcp]/HPAG1_0099 [mcp]/HPAG1_0103 [mcp] activates the complex of HPAG1_1001 [cheW] + HPAG1_1000 [cheA].
HPAG1_1000 [cheA] activates HPAG1_0380 [cheY] and HPAG1_0019 [cheV]/HPAG1_0999 [cheV]/HPAG1_0597 [cheV] by phosphorylation.
HPAG1_0380 [cheY] acts indirectly on the complex of HPAG1_0563 [fliN]/HPAG1_0417 [fliN] + HPAG1_0416 [fliM] + HPAG1_0347 [fliG].
The complex of HPAG1_0563 [fliN]/HPAG1_0417 [fliN] + HPAG1_0416 [fliM] + HPAG1_0347 [fliG] acts indirectly on the complex of HPAG1_0800 [motA] + HPAG1_0801 [motB].
HPAG1_0563 [fliN]/HPAG1_0417 [fliN] inhibits HPAG1_0380 [cheY] by dephosphorylation.
Dipeptide activates HPAG1_0300 [dppA].

## Genes
HPAG1_0083: methyl-accepting chemotaxis protein [K03406]
HPAG1_0099: methyl-accepting chemotaxis transmembrane sensory protein [K03406]
HPAG1_0103: methyl-accepting chemotaxis protein [K03406]
HPAG1_0300: periplasmic dipeptide-binding protein [K12368]
HPAG1_1000: autophosphorylating histidine kinase [K03407; EC 2.7.13.3]
HPAG1_1001: CheA-MCP coupling protein [K03408]
HPAG1_0380: chemotaxis protein [K03413]
HPAG1_0019: chemotaxis protein [K03415]
HPAG1_0999: CheA-MCP interaction modulator [K03415]
HPAG1_0597: chemotaxis protein [K03415]
HPAG1_0347: flagellar motor switch protein [K02410]
HPAG1_0416: flagellar motor switch protein [K02416]
HPAG1_0563: flagellar switch protein [K02417]
HPAG1_0417: fliY protein [K02417]
HPAG1_0800: flagellar motor rotation protein [K02556]
HPAG1_0801: flagellar motor rotation protein [K02557]

This pathway is Bacterial chemotaxis - Helicobacter pylori HPAG1.
KEGG pathway hpa02030
Class: Cellular Processes > Cell motility
